Path2Models BMID000000141522: Inositol phosphate metabolism
Organism: Escherichia coli O55:H7 (strain CB9615 / EPEC)
7 reactions and 5 genes.
The model assigns no subsystems; reactions are grouped by the KEGG pathway of their KEGG reaction, so a group may be only a fragment of its pathway. Arrows are two-way because the pipeline did not curate directions.

1. D-glyceraldehyde-3-phosphate aldose-ketose-isomerase, EC 5.3.1.1
   glycerone phosphate ⇌ D-glyceraldehyde 3-phosphate  (intracellular)
   Genes: G2583_4724 or MetaCyc_GI1N_4725_MONOMER
   KEGG R01015

2. myo-inositol-hexakisphosphate 4-phosphohydrolase, EC 3.1.3.26, 3.1.3.62
   H2O + 1D-myo-inositol hexakisphosphate ⇌ 1D-myo-inositol 1,2,3,5,6-pentakisphosphate(10-) + phosphate  (intracellular)
   Genes: G2583_1215
   KEGG R03372

3. 1D-myo-Inositol 4-phosphate phosphohydrolase, EC 3.1.3.25
   H2O + 1D-myo-inositol 4-phosphate(2-) ⇌ myo-inositol + phosphate  (intracellular)
   Genes: G2583_3063
   KEGG R01186

4. 1D-myo-Inositol 3-phosphate phosphohydrolase, EC 3.1.3.25
   H2O + 1D-myo-inositol 3-phosphate(2-) ⇌ myo-inositol + phosphate  (intracellular)
   Genes: G2583_3063 or MetaCyc_GI1N_3064_MONOMER
   KEGG R01187

5. 1D-myo-Inositol 1-phosphate phosphohydrolase, EC 3.1.3.25
   H2O + 1D-myo-inositol 1-phosphate(2-) ⇌ myo-inositol + phosphate  (intracellular)
   Genes: G2583_3063
   KEGG R01185

6. 1-Phosphatidyl-1D-myo-inositol-4,5-bisphosphate inositoltrisphosphohydrolase, EC 3.1.4.11
   H2O + 1-phosphatidyl-1D-myo-inositol 3,4-bisphosphate ⇌ H(+) + 1D-myo-inositol 1,4,5-trisphosphate + 1,2-diacyl-sn-glycerol  (intracellular)
   KEGG R03435

7. 1D-myo-inositol-3-phosphate lyase (isomerizing), EC 5.5.1.4
   beta-D-glucose 6-phosphate(2-) ⇌ 1D-myo-inositol 3-phosphate(2-)  (intracellular)
   KEGG R07324